A KEGG organism pathway
Organism: Chlamydia psittaci WC (Prokaryotes > Bacteria > Chlamydiota > Chlamydia)
Genes are placed on KEGG's reference pathway by orthology. The organism may not use every step.

[Interactions and regulation (reference wiring, genes placed by orthology)]
* D-Glucose 6-phosphate is linked to uhpC (relation type not given).
* Acetoacetate is linked to B603_0181 [atoS] (relation type not given).
* B603_0181 [atoS] activates B603_0179 [atoC] by phosphorylation.

[Genes]
* B603_0841: protease Do family protein [K04771; EC 3.4.21.107]
* B603_0479: RNA polymerase sigma factor, FliA/WhiG family protein [K02405]
* B603_0523: chromosomal replication initiator protein DnaA [K02313]
* B603_0405: chromosomal replication initiator protein DnaA [K02313]
* uhpC (B603_0089): uhpC [K07783]
* B603_0181: his Kinase A domain protein [K07710; EC 2.7.13.3]
* B603_0179: response regulator [K07714]
* rpoN (B603_1064): RNA polymerase sigma-54 factor [K03092]
* B603_0539: cyclic nucleotide-binding domain protein [K10914]
* B603_0726: bacterial Cytochrome Ubiquinol Oxidase family protein [K00425; EC 7.1.1.7]
* cydB (B603_0724): cytochrome d ubiquinol oxidase, subunit II [K00426; EC 7.1.1.7]

This pathway is Two-component system - Chlamydia psittaci WC.
KEGG pathway cpsw02020
Class: Environmental Information Processing > Signal transduction
